Ascorbate and aldarate metabolism in Streptococcus agalactiae FSL S3 034
Subsystem of AGORA2 Streptococcus agalactiae FSL S3 034, a genome-scale metabolic model of Streptococcus agalactiae FSL S3 034, version 2.01. It holds 3 reactions and 5 genes.

1. L-ascorbate 6-phosphate lactonase, EC 3.1.1.-
   L-ascorbate-6-phosphate + H2O -> 3-keto-L-gulonate-6-phosphate + H+  (cytosol)
   Genes: SAG0019_RS0111980

2. galactarate dehydratase, EC 4.2.1.42
   D-Galactarate -> 5-Dehydro-4-deoxy-D-glucarate + H2O  (cytosol)
   Genes: WP_000134275.1 or SAG0019_RS0107890 or SAG0019_RS0102980

3. L-Gulono-1,4-lactone lactonohydrolase
   L-gulono-1,4-lactone + H2O <-> L-gulonate + H+  (cytosol)
   Genes: WP_000240199.1

Genes: SAG0019_RS0111980, WP_000134275.1, SAG0019_RS0107890, SAG0019_RS0102980, WP_000240199.1